A KEGG organism pathway
Organism: Enterobacter hormaechei subsp. hoffmannii ECNIH3 (Prokaryotes > Bacteria > Enterobacteria > Enterobacter)
The steps and any description are KEGG's general ones. This genome's genes are matched to them by orthology.

Reaction sequence 1 (genes listed for only part of it)
1) Pyruvate => (R)-2-Methylmalate. Reaction R07399. No gene is listed for this step.
2) (R)-2-Methylmalate <=> 2-Methylmaleate. (R)-2-Methylmalate <=> 2-Methylmaleate + H2O (R03896, EC 4.2.1.35). Catalysed by 3-isopropylmalate/(R)-2-methylmalate dehydratase large subunit: ECNIH3_03585; 3-isopropylmalate/(R)-2-methylmalate dehydratase small subunit: leuD (ECNIH3_03580).
3) 2-Methylmaleate <=> D-erythro-3-Methylmalate. 2-Methylmaleate + H2O <=> D-erythro-3-Methylmalate (R03898, EC 4.2.1.35). Catalysed by 3-isopropylmalate/(R)-2-methylmalate dehydratase large subunit: ECNIH3_03585; 3-isopropylmalate/(R)-2-methylmalate dehydratase small subunit: leuD.
4) D-erythro-3-Methylmalate <=> 2-Oxobutanoate. 2-Oxobutanoate + CO2 + NADH + H+ <=> D-erythro-3-Methylmalate + NAD+ (R00994, EC 1.1.1.85). Catalysed by 3-isopropylmalate dehydrogenase: ECNIH3_03590.

Further reactions
  Pyruvate => (S)-2-Acetolactate. (S)-2-Acetolactate + CO2 <=> 2 Pyruvate (R00226, EC 2.2.1.6). Catalysed by acetolactate synthase I/II/III large subunit: ECNIH3_00375, ECNIH3_03605, ECNIH3_05680, ECNIH3_17945, ECNIH3_21370; acetolactate synthase I/III small subunit: ECNIH3_00380, ilvH (ECNIH3_03610); acetolactate synthase II small subunit: ilvM (ECNIH3_21365).
  (S)-2-Acetolactate => (R)-Acetoin. (S)-2-Acetolactate <=> (R)-Acetoin + CO2 (R02948, EC 4.1.1.5). Catalysed by acetolactate decarboxylase: ECNIH3_05675.
  Itaconate <=> Itaconyl-CoA. ATP + Itaconate + CoA <=> ADP + Orthophosphate + Itaconyl-CoA (R02404, EC 6.2.1.5). Catalysed by succinyl-CoA synthetase alpha subunit: ECNIH3_06415; succinyl-CoA synthetase beta subunit: sucC (ECNIH3_06410).

Name of this pathway: C5-Branched dibasic acid metabolism - Enterobacter hormaechei subsp. hoffmannii ECNIH3
KEGG pathway ecla00660
Class: Metabolism > Carbohydrate metabolism
